Pathway: Glycine, serine and threonine metabolism - Shewanella sp. MTB7
KEGG pathway shem00260
Organism: Shewanella sp. MTB7 (Prokaryotes > Bacteria > other Gammaproteobacteria > Shewanella)
Derived from the reference map by orthology, which does not show that the pathway is active here.
Only part of this genome's gene assignments is listed here.
Class: Metabolism > Amino acid metabolism

Serine biosynthesis, glycerate-3P => serine (module M00020, complete in this genome):
Step 1: 3-Phospho-D-glycerate <=> 3-Phosphonooxypyruvate. 3-Phospho-D-glycerate + NAD+ <=> 3-Phosphonooxypyruvate + NADH + H+ (R01513, EC 1.1.1.95). Catalysed by D-3-phosphoglycerate dehydrogenase / 2-oxoglutarate reductase: serA (HWQ47_22595).
Step 2: 3-Phosphonooxypyruvate <=> O-Phospho-L-serine. O-Phospho-L-serine + 2-Oxoglutarate <=> 3-Phosphonooxypyruvate + L-Glutamate (R04173, EC 2.6.1.52). Catalysed by phosphoserine aminotransferase: serC (HWQ47_12980).
Step 3: O-Phospho-L-serine => L-Serine. O-Phospho-L-serine + H2O <=> L-Serine + Orthophosphate (R00582, EC 3.1.3.3). Catalysed by phosphoserine phosphatase: serB (HWQ47_20200).

Betaine biosynthesis, choline => betaine (module M00555, complete in this genome):
Step 1: Choline => Betaine aldehyde. Choline + Acceptor <=> Betaine aldehyde + Reduced acceptor (R01025, EC 1.1.99.1). Catalysed by choline dehydrogenase: betA (HWQ47_07360).
Step 2: Betaine aldehyde => Betaine. Betaine aldehyde + NAD+ + H2O <=> Betaine + NADH + 2 H+ (R02565, EC 1.2.1.8). Catalysed by betaine-aldehyde dehydrogenase: betB (HWQ47_07365). Alternatively: Betaine aldehyde + NADP+ + H2O <=> Betaine + NADPH + 2 H+ (R02566, EC 1.2.1.8). Catalysed by betaine-aldehyde dehydrogenase: betB.

Glycine cleavage system (module M00621, complete in this genome):
Step 1: Glycine + Lipoylprotein <=> [Protein]-S8-aminomethyldihydrolipoyllysine + CO2 (R03425, EC 1.4.4.2). Catalysed by glycine cleavage system P protein (glycine dehydrogenase): gcvP (HWQ47_05245), gcvP (HWQ47_23010).
Step 2: [Protein]-S8-aminomethyldihydrolipoyllysine + Tetrahydrofolate <=> Dihydrolipoylprotein + 5,10-Methylenetetrahydrofolate + Ammonia (R04125, EC 2.1.2.10). Catalysed by glycine cleavage system T protein (aminomethyltransferase): gcvT (HWQ47_05235), gcvT (HWQ47_23040).
Step 3: Dihydrolipoylprotein => Lipoylprotein. Dihydrolipoylprotein + NAD+ <=> Lipoylprotein + NADH + H+ (R03815, EC 1.8.1.4). Catalysed by dihydrolipoyl dehydrogenase: lpdA (HWQ47_25075).
Step 4: From the substrate of step 2: Glycine + Tetrahydrofolate => Ammonia + 5,10-Methylenetetrahydrofolate. Glycine + Tetrahydrofolate + NAD+ <=> 5,10-Methylenetetrahydrofolate + Ammonia + CO2 + NADH + H+ (R01221, EC 1.4.1.27). Catalysed by glycine cleavage system P protein (glycine dehydrogenase): gcvP; dihydrolipoyl dehydrogenase: lpdA; glycine cleavage system T protein (aminomethyltransferase): gcvT; glycine cleavage system H protein: gcvH (HWQ47_05240), gcvH (HWQ47_23015).

Threonine biosynthesis, aspartate => homoserine => threonine (module M00018, partly present):
Step 1: L-Aspartate => 4-Phospho-L-aspartate. ATP + L-Aspartate <=> ADP + 4-Phospho-L-aspartate (R00480, EC 2.7.2.4). Catalysed by aspartate kinase: lysC (HWQ47_21920); bifunctional aspartokinase / homoserine dehydrogenase 1: thrA (HWQ47_07650).
Step 2: 4-Phospho-L-aspartate => L-Aspartate 4-semialdehyde. Reaction R02291.
Step 3: L-Aspartate 4-semialdehyde <=> L-Homoserine. L-Homoserine + NAD+ <=> L-Aspartate 4-semialdehyde + NADH + H+ (R01773, EC 1.1.1.3). Catalysed by bifunctional aspartokinase / homoserine dehydrogenase 1: thrA. Alternatively: L-Homoserine + NADP+ <=> L-Aspartate 4-semialdehyde + NADPH + H+ (R01775, EC 1.1.1.3). Catalysed by bifunctional aspartokinase / homoserine dehydrogenase 1: thrA.
Step 4: L-Homoserine => O-Phospho-L-homoserine. ATP + L-Homoserine <=> ADP + O-Phospho-L-homoserine (R01771, EC 2.7.1.39). Catalysed by homoserine kinase: thrB (HWQ47_07655).
Step 5: O-Phospho-L-homoserine => L-Threonine. O-Phospho-L-homoserine + H2O <=> L-Threonine + Orthophosphate (R01466, EC 4.2.3.1). Catalysed by threonine synthase: thrC (HWQ47_07660).

Further reactions:
* Glycine <=> L-Serine. 5,10-Methylenetetrahydrofolate + Glycine + H2O <=> Tetrahydrofolate + L-Serine (R00945, EC 2.1.2.1). Catalysed by glycine hydroxymethyltransferase: HWQ47_08195.
* L-Serine => Pyruvate. L-Serine <=> Pyruvate + Ammonia (R00220, EC 4.3.1.19). Catalysed by threonine dehydratase: ilvA (HWQ47_02795).
* L-Threonine <=> Glycine. L-Threonine <=> Glycine + Acetaldehyde (R00751, EC 4.1.2.48). Catalysed by threonine aldolase: ltaE (HWQ47_08045).
* Glycine <=> L-Allothreonine. L-Allothreonine <=> Glycine + Acetaldehyde (R06171, EC 4.1.2.48). Catalysed by threonine aldolase: ltaE.
* L-Threonine => 2-Oxobutanoate. L-Threonine <=> 2-Oxobutanoate + Ammonia (R00996, EC 4.3.1.19). Catalysed by threonine dehydratase: ilvA.
* L-Threonine => L-2-Amino-3-oxobutanoic acid. L-Threonine + NAD+ <=> L-2-Amino-3-oxobutanoic acid + NADH + H+ (R01465, EC 1.1.1.103). Catalysed by threonine 3-dehydrogenase: tdh (HWQ47_00570), tdh (HWQ47_27650).
* L-Serine <=> D-Serine (R00589, EC 5.1.1.10). Catalysed by amino-acid racemase: alr (HWQ47_07210).
* L-Serine => Phosphatidylserine. CDP-diacylglycerol + L-Serine <=> CMP + Phosphatidylserine (R01800, EC 2.7.8.8). Catalysed by CDP-diacylglycerol---serine O-phosphatidyltransferase: pssA (HWQ47_13070).
* L-Serine => L-Tryptophan. L-Serine + Indoleglycerol phosphate <=> L-Tryptophan + D-Glyceraldehyde 3-phosphate + H2O (R02722, EC 4.2.1.20). Catalysed by tryptophan synthase alpha chain: trpA (HWQ47_10450).
* 2-Phospho-D-glycerate <=> 3-Phospho-D-glycerate (R01518, EC 5.4.2.12). Catalysed by 2,3-bisphosphoglycerate-independent phosphoglycerate mutase: gpmM (HWQ47_27510).
* Links Trimethylamine and Betaine. Acetyl phosphate + Trimethylamine + Thioredoxin disulfide + H2O <=> Betaine + Orthophosphate + Thioredoxin (R07228, EC 1.21.4.4). Catalysed by glycine/sarcosine/betaine reductase complex component A: HWQ47_27710; glycine/sarcosine/betaine reductase complex component C subunit alpha: HWQ47_27700; glycine/sarcosine/betaine reductase complex component C subunit beta: HWQ47_27705.

Modules complete in this genome:
* Serine biosynthesis, glycerate-3P => serine (M00020)
* Betaine biosynthesis, choline => betaine (M00555)
* Glycine cleavage system (M00621)
